OptFlux repository model iMM904: Transport  Endoplasmic Reticular
Organism: Saccharomyces cerevisiae S288C
16 reactions.

reaction | equation | compartment | EC | gene rule | PMID
6 phospho D glucono 1 5 lactone endoplasmic reticular transport via diffusion | 6 phospho D glucono 1 5 lactone [cytosol] <=> 6 phospho D glucono 1 5 lactone [endoplasmic_Reticulum] | several | - | - | -
ceramide 1 C24 endoplasmic reticular transport | Ceramide 1 Sphinganinen C240 [cytosol] <=> Ceramide 1 Sphinganinen C240 [endoplasmic_Reticulum] | several | - | - | -
ceramide 1 C26 endoplasmic reticular transport | Ceramide 1 Sphinganinen C260 [cytosol] <=> Ceramide 1 Sphinganinen C260 [endoplasmic_Reticulum] | several | - | - | -
ceramide 2 C24 endoplasmic reticular transport | Ceramide 2 Phytosphingosinen C240 [cytosol] <=> Ceramide 2 Phytosphingosinen C240 [endoplasmic_Reticulum] | several | - | - | -
ceramide 2 C26 endoplasmic reticular transport | Ceramide 2 Phytosphingosinen C260 [cytosol] <=> Ceramide 2 Phytosphingosinen C260 [endoplasmic_Reticulum] | several | - | - | -
dolichol phosphate endoplasmic reticular transport via proton symport | Dolichol phosphate [cytosol] + H [cytosol] <=> Dolichol phosphate [endoplasmic_Reticulum] + H [endoplasmic_Reticulum] | several | - | - | -
ergosterol endoplasmic reticular transport | Ergosterol [endoplasmic_Reticulum] <=> Ergosterol [cytosol] | several | - | - | -
Ergosta 5 6 22 24 28 tetraen 3beta ol endoplamic reticular transport | Ergosta 5 7 22 24 28 tetraen 3beta ol [cytosol] <=> Ergosta 5 7 22 24 28 tetraen 3beta ol [endoplasmic_Reticulum] | several | - | - | -
glucose 6 phosphate endoplasmic reticular transport via diffusion | D Glucose 6 phosphate [cytosol] <=> D Glucose 6 phosphate [endoplasmic_Reticulum] | several | - | - | -
H2O endoplasmic reticulum transport | H2O [cytosol] <=> H2O [endoplasmic_Reticulum] | several | - | - | -
mannan endoplasmic reticulum transport via diffusion | Mannan [cytosol] <=> Mannan [endoplasmic_Reticulum] | several | - | - | -
O2 transport endoplasmic reticulum | O2 [cytosol] <=> O2 [endoplasmic_Reticulum] | several | - | - | -
phytosphinganine 1 phosphate endoplasmic reticular transport | Phytosphingosine 1 phosphate [cytosol] => Phytosphingosine 1 phosphate [endoplasmic_Reticulum] | several | - | - | -
sphinganine 1 phosphate endoplasmic reticular transport | Sphinganine 1 phosphate [cytosol] => Sphinganine 1 phosphate [endoplasmic_Reticulum] | several | - | - | -
Squalene 2 3 epoxide endoplamic reticular transport | S Squalene 2 3 epoxide [endoplasmic_Reticulum] <=> S Squalene 2 3 epoxide [cytosol] | several | - | - | -
squalene endoplamic reticular transport | Squalene [cytosol] <=> Squalene [endoplasmic_Reticulum] | several | - | - | -